Glyoxylate and dicarboxylate metabolism in Parabacteroides sp. 20_3
Subsystem of Bacteroides sp. 20_3 (Tharos-ux/miscoto_tp), a genome-scale metabolic model of Parabacteroides sp. 20_3. It holds 8 reactions and 7 genes.

reaction | equation | compartment | EC | gene rule | PMID
Glycolaldehyde dehydrogenase | Water + Nicotinamide adenine dinucleotide + glycolaldehyde <=> 2 proton + Nicotinamide adenine dinucleotide - reduced + glycolate | cytosol | 1.2.1.21 | 0000000.0.peg.3963 | -
Glycolate dehydrogenase (NAD) | Nicotinamide adenine dinucleotide + glycolate <=> proton + Nicotinamide adenine dinucleotide - reduced + glyoxylate | cytosol | 1.1.1.26 | - | -
glyoxalate carboligase | proton + 2 glyoxylate => carbon dioxide + 2-Hydroxy-3-oxopropanoate | cytosol | 4.1.1.47 | - | -
hydroxypyruvate isomerase | 3-hydroxypyruvate <=> 2-Hydroxy-3-oxopropanoate | cytosol | 5.3.1.22 | 0000000.0.peg.1656 | -
tartronate semialdehyde reductase | proton + Nicotinamide adenine dinucleotide - reduced + 2-Hydroxy-3-oxopropanoate <=> Nicotinamide adenine dinucleotide + D-glycerate | cytosol | 1.1.1.60 | - | -
Glycolate dehydrogenase (NAD) | proton + Nicotinamide adenine dinucleotide - reduced + glyoxylate => Nicotinamide adenine dinucleotide + glycolate | cytosol | 1.1.1.26 | 0000000.0.peg.4203 | -
Glycolate dehydrogenase (NADP) | proton + Nicotinamide adenine dinucleotide phosphate - reduced + glyoxylate => Nicotinamide adenine dinucleotide phosphate + glycolate | cytosol | 1.1.1.79 | 0000000.0.peg.4203 | -
Phosphoglycolate phosphatase | Water + 2-phosphonatoglycolate(3-) => hydrogenphosphate + glycolate | cytosol | 3.1.3.18 | 0000000.0.peg.2556 or 0000000.0.peg.2572 or 0000000.0.peg.3441 or 0000000.0.peg.939 | -